One subsystem of 568814.3 (emmamglass/PATHGENN), a genome-scale metabolic model of Streptococcus suis BM407: 68 reactions and 58 genes.
The model file names no subsystems; reactions are grouped by the subsystem or pathway that their identifiers have in BiGG, VMH, KEGG or MetaCyc, so a group may be only a fragment of its pathway.
The model names genes by KEGG entries, such as ssb:SSUBM407_0918. These are probably homologs, not this organism's own genes.

1. 2',3'-Cyclic UMP 3'-nucleotidohydrolase, EC 3.1.4.16
   2',3'-Cyclic UMP + H2O ⇌ 3'-UMP + H+  (cytosol)
   Genes: ssb:SSUBM407_0918 or bcir:C2I06_22655 or ssb:SSUBM407_1949

2. 3'-nucleotidase (3'-UMP), EC 3.1.3.6
   H2O + 3'-UMP → Phosphate + Uridine  (cytosol)
   Genes: ssb:SSUBM407_0918 or bcir:C2I06_22655 or ssb:SSUBM407_1949

3. Cytidine Deaminase, EC 3.5.4.5
   H2O + H+ + Cytidine ⇌ NH3 + Uridine  (cytosol)
   Genes: fpr:FP2_09840 or sagp:V193_04415 or ssb:SSUBM407_0848

4. ITP:uridine 5'-phosphotransferase, EC 2.7.1.48
   ITP + Uridine ⇌ IDP + H+ + UMP  (cytosol)
   Genes: ssb:SSUBM407_1521

5. ITP:cytidine 5'-phosphotransferase, EC 2.7.1.48
   ITP + Cytidine ⇌ CMP + H+ + IDP  (cytosol)
   Genes: ssb:SSUBM407_1521

6. Rxnqt-4150, EC 3.1.3.5
   UMP + H2O → Uridine + Phosphate  (cytosol)
   Genes: ssb:SSUBM407_0918 or bcir:C2I06_22655 or paeq:R50912_06795 or sgo:SGO_0096 or ssb:SSUBM407_1966 or tco:Theco_1499 or bih:BIP78_1623 or sgg:SGGBAA2069_c11720 or ssb:SSUBM407_1432

7. dUTP:uridine 5'-phosphotransferase, EC 2.7.1.48
   Uridine + dUTP ⇌ H+ + UMP + dUDP  (cytosol)
   Genes: ssb:SSUBM407_1521

8. Ump Kinase, EC 2.7.4.14, 2.7.4.22, 2.7.4.4
   ATP + H+ + UMP ⇌ ADP + UDP  (cytosol)
   Genes: ssb:SSUBM407_0682 or ssb:SSUBM407_0629

9. dGTP:uridine 5'-phosphotransferase, EC 2.7.1.48
   dGTP + Uridine ⇌ H+ + UMP + dGDP  (cytosol)
   Genes: ssb:SSUBM407_1521

10. GTP:uridine 5'-phosphotransferase, EC 2.7.1.48
   GTP + Uridine ⇌ GDP + H+ + UMP  (cytosol)
   Genes: ssb:SSUBM407_1521

11. UTP:uridine 5'-phosphotransferase, EC 2.7.1.48
   UTP + Uridine ⇌ UDP + H+ + UMP  (cytosol)
   Genes: ssb:SSUBM407_1521

12. dCTP:uridine 5'-phosphotransferase, EC 2.7.1.48
   Uridine + dCTP ⇌ H+ + UMP + dCDP  (cytosol)
   Genes: ssb:SSUBM407_1521

13. dTTP:uridine 5'-phosphotransferase, EC 2.7.1.48
   Uridine + TTP ⇌ H+ + UMP + dTDP  (cytosol)
   Genes: ssb:SSUBM407_1521

14. ATP:uridine 5'-phosphotransferase, EC 2.7.1.48
   ATP + Uridine ⇌ ADP + H+ + UMP  (cytosol)
   Genes: ssb:SSUBM407_1521

15. dATP:uridine 5'-phosphotransferase, EC 2.7.1.48
   dATP + Uridine ⇌ H+ + UMP + dADP  (cytosol)
   Genes: ssb:SSUBM407_1521

16. dATP:cytidine 5'-phosphotransferase, EC 2.7.1.48
   dATP + Cytidine ⇌ CMP + H+ + dADP  (cytosol)
   Genes: ssb:SSUBM407_1521

17. dTTP:cytidine 5'-phosphotransferase, EC 2.7.1.48
   TTP + Cytidine ⇌ dTDP + CMP + H+  (cytosol)
   Genes: ssb:SSUBM407_1521

18. Thymidylate Kinase, EC 2.7.4.12, 2.7.4.13, 2.7.4.9
   ATP + H+ + dTMP ⇌ ADP + dTDP  (cytosol)
   Genes: ssb:SSUBM407_1207

19. Dtdp Phosphotransferase, EC 2.7.4.6
   ATP + dTDP ⇌ ADP + TTP  (cytosol)
   Genes: ssb:SSUBM407_1052

20. Cytidylate Kinase, EC 2.7.4.14, 2.7.4.25
   ATP + H+ + dCMP ⇌ dCDP + ADP  (cytosol)
   Genes: ssb:SSUBM407_0682

21. 2'-Deoxycytidine diphosphate:oxidized-thioredoxin 2'-oxidoreductase, EC 1.17.4.1
   CDP + trdrd ⇌ H2O + dCDP + trdox  (cytosol)
   Genes: abi:Aboo_1160 or ssb:SSUBM407_0742 or jpo:G7058_09485 or thm:CL1_0862 or ssb:SSUBM407_0740

22. dCTP:cytidine 5'-phosphotransferase, EC 2.7.1.48
   dCTP + Cytidine ⇌ CMP + H+ + dCDP  (cytosol)
   Genes: ssb:SSUBM407_1521

23. dCDP nucleotidohydrolase, EC 3.6.1.12, 3.6.1.6
   H2O + dCDP → Phosphate + 2 H+ + dCMP  (cytosol)
   Genes: kqi:F1D05_37575

24. 5'-Nucleotidase (Dcmp), EC 3.1.3.-, 3.1.3.5
   dCMP + H2O → Deoxycytidine + Phosphate  (cytosol)
   Genes: ssb:SSUBM407_0918 or bcir:C2I06_22655 or paeq:R50912_06795 or sgo:SGO_0096 or ssb:SSUBM407_1966 or tco:Theco_1499 or bih:BIP78_1623 or sgg:SGGBAA2069_c11720 or ssb:SSUBM407_1432

25. Deoxycytidine aminohydrolase, EC 3.5.4.14, 3.5.4.5
   H2O + H+ + Deoxycytidine ⇌ NH3 + Deoxyuridine  (cytosol)
   Genes: fpr:FP2_09840 or sagp:V193_04415 or ssb:SSUBM407_0848

26. deoxyuridine:orthophosphate 2-deoxy-D-ribosyltransferase, EC 2.4.2.1, 2.4.2.23, 2.4.2.3
   Phosphate + Deoxyuridine ⇌ Uracil + deoxyribose-1-phosphate  (cytosol)
   Genes: ssb:SSUBM407_1344 or ssb:SSUBM407_1343 or ssb:SSUBM407_0846 or ssa:SSA_2046 or ssb:SSUBM407_1142

27. UMP diphosphorylase, EC 2.4.2.9
   Uracil + PRPP → PPi + H+ + UMP  (cytosol)
   Genes: ssb:SSUBM407_1444 or ssb:SSUBM407_1098

28. Uridine:Phosphate Alpha-D-Ribosyltransferase, EC 2.4.2.2, 2.4.2.3
   Phosphate + Uridine ⇌ Uracil + Ribose 1-phosphate  (cytosol)
   Genes: ssb:SSUBM407_0846 or ssb:SSUBM407_1142

29. Cytidine:orthophosphate alpha-D-ribosyltransferase, EC 2.4.2.2
   Cytosine + Ribose 1-phosphate → Phosphate + Cytidine  (cytosol)
   Genes: ssb:SSUBM407_0846

30. UTP:cytidine 5'-phosphotransferase, EC 2.7.1.48
   UTP + Cytidine ⇌ UDP + CMP + H+  (cytosol)
   Genes: ssb:SSUBM407_1521

31. dUTP:cytidine 5'-phosphotransferase, EC 2.7.1.48
   dUTP + Cytidine ⇌ CMP + H+ + dUDP  (cytosol)
   Genes: ssb:SSUBM407_1521

32. 2'-Deoxyuridine 5'-diphosphate:oxidized-thioredoxin, EC 1.17.4.1
   UDP + trdrd ⇌ dUDP + H2O + trdox  (cytosol)
   Genes: abi:Aboo_1160 or ssb:SSUBM407_0742 or jpo:G7058_09485 or thm:CL1_0862 or ssb:SSUBM407_0740

33. ATP:dUMP phosphotransferase, EC 2.7.4.4, 2.7.4.9
   ATP + H+ + dUMP ⇌ ADP + dUDP  (cytosol)
   Genes: ssb:SSUBM407_1207

34. Dudp Phosphotransferase, EC 2.7.4.6
   ATP + dUDP ⇌ ADP + dUTP  (cytosol)
   Genes: ssb:SSUBM407_1052

35. Dutp Pyrophosphatase, EC 3.6.1.19, 3.6.1.23
   dUTP + H2O → PPi + 2 H+ + dUMP  (cytosol)
   Genes: ssb:SSUBM407_1590 or ntr:B0W44_04475 or ssb:SSUBM407_1893

36. 5'-Nucleotidase (Dump), EC 3.1.3.5
   dUMP + H2O → Deoxyuridine + Phosphate  (cytosol)
   Genes: ssb:SSUBM407_0918 or bcir:C2I06_22655 or paeq:R50912_06795 or sgo:SGO_0096 or ssb:SSUBM407_1966 or tco:Theco_1499 or bih:BIP78_1623 or sgg:SGGBAA2069_c11720 or ssb:SSUBM407_1432

37. ATP:deoxyuridine 5'-phosphotransferase, EC 2.7.1.21
   ATP + Deoxyuridine ⇌ ADP + H+ + dUMP  (cytosol)
   Genes: ssb:SSUBM407_1046

38. 5,10-Methylenetetrahydrofolate:dUMP C-methyltransferase, EC 2.1.1.45
   5-10-Methylenetetrahydrofolate + dUMP → Dihydrofolate + dTMP  (cytosol)
   Genes: ssb:SSUBM407_1057

39. 5'-nucleotidase (dTMP), EC 3.1.3.35, 3.1.3.5
   dTMP + H2O → Thymidine + Phosphate  (cytosol)
   Genes: ssb:SSUBM407_0918 or bcir:C2I06_22655 or paeq:R50912_06795 or sgo:SGO_0096 or ssb:SSUBM407_1966 or tco:Theco_1499 or bih:BIP78_1623 or sgg:SGGBAA2069_c11720 or ssb:SSUBM407_1432

40. ATP:thymidine 5'-phosphotransferase, EC 2.7.1.21
   Thymidine + ATP ⇌ dTMP + ADP + H+  (cytosol)
   Genes: ssb:SSUBM407_1046

41. Thymidine:Phosphate Deoxy-Alpha-D-Ribosyltransferase, EC 2.4.2.2, 2.4.2.4
   Phosphate + Thymidine ⇌ Thymine + deoxyribose-1-phosphate  (cytosol)
   Genes: ssb:SSUBM407_0846

42. Dcmp Aminohydrolase, EC 3.5.4.12
   H2O + H+ + dCMP ⇌ NH3 + dUMP  (cytosol)
   Genes: ssb:SSUBM407_1512

43. Thioredoxin Reductase (Nadph), EC 1.6.4.5, 1.8.1.9
   NADPH + H+ + trdox ⇌ NADP + trdrd  (cytosol)
   Genes: dmt:DESME_05520 or ipo:Ilyop_2474 or upi:EJG51_003790 or ssb:SSUBM407_1617 or mhad:B586_16720

44. dGTP:cytidine 5'-phosphotransferase, EC 2.7.1.48
   dGTP + Cytidine ⇌ CMP + H+ + dGDP  (cytosol)
   Genes: ssb:SSUBM407_1521

45. ATP:cytidine 5'-phosphotransferase, EC 2.7.1.-, 2.7.1.213, 2.7.1.48
   ATP + Cytidine ⇌ ADP + CMP + H+  (cytosol)
   Genes: ssb:SSUBM407_1521

46. GTP:cytidine 5'-phosphotransferase, EC 2.7.1.-, 2.7.1.48
   GTP + Cytidine ⇌ GDP + CMP + H+  (cytosol)
   Genes: ssb:SSUBM407_1521

47. Dcdp Phosphotransferase, EC 2.7.4.6
   ATP + dCDP ⇌ ADP + dCTP  (cytosol)
   Genes: ssb:SSUBM407_1052

48. dCTP nucleotidohydrolase, EC 3.6.1.12, 3.6.1.65, 3.6.1.9
   dCTP + H2O → PPi + 2 H+ + dCMP  (cytosol)
   Genes: kqi:F1D05_37575

49. Cytidine-5'-Monophosphate Phosphohydrolase, EC 3.1.3.5, 3.1.3.91
   CMP + H2O → Cytidine + Phosphate  (cytosol)
   Genes: ssb:SSUBM407_0918 or bcir:C2I06_22655 or paeq:R50912_06795 or sgo:SGO_0096 or ssb:SSUBM407_1966 or tco:Theco_1499 or bih:BIP78_1623 or sgg:SGGBAA2069_c11720 or ssb:SSUBM407_1432

50. 2',3'-Cyclic CMP 3'-nucleotidohydrolase, EC 3.1.4.16
   2',3'-Cyclic CMP + H2O ⇌ 3'-CMP + H+  (cytosol)
   Genes: ssb:SSUBM407_0918 or bcir:C2I06_22655 or ssb:SSUBM407_1949

51. 3'-nucleotidase (3'-cMP), EC 3.1.3.6
   H2O + 3'-CMP → Phosphate + Cytidine  (cytosol)
   Genes: ssb:SSUBM407_0918 or bcir:C2I06_22655 or ssb:SSUBM407_1949

52. Cytidylate Kinase, EC 2.7.4.14, 2.7.4.25
   ATP + CMP + H+ ⇌ CDP + ADP  (cytosol)
   Genes: ssb:SSUBM407_0682

53. ATP:CDP phosphotransferase, EC 2.7.4.6
   ATP + CDP ⇌ ADP + CTP  (cytosol)
   Genes: ssb:SSUBM407_1052

54. (Z)-3-ureidoacrylate-peracid amidohydrolase, EC 3.5.1.-, 3.5.1.110
   (2Z)-3-(carbamoylamino)prop-2-eneperoxoic acid + H2O ⇌ (2Z)-3-aminoprop-2-eneperoxoic acid + Carbamate + H+  (cytosol)
   Genes: pig:EGT29_02725

55. Ureidoacrylate Amidohydrolase, EC 3.5.1.110
   (2Z)-3-(carbamoylamino)prop-2-enoate + H2O → (2Z)-3-aminoprop-2-enoate + H+ + Carbamate  (cytosol)
   Genes: pig:EGT29_02725

56. CARBPSYN-RXN, EC 6.3.5.5
   H2O + 2 ATP + L-Glutamine + H2CO3 → 2 ADP + Phosphate + L-Glutamate + 2 H+ + Carbamoylphosphate  (cytosol)
   Genes: ssu:SSU05_0792 or ttk:TST_1061 or haxi:HAALTHF_04080n or ssb:SSUBM407_1096

57. ASPCARBTRANS-RXN, EC 2.1.3.2
   Carbamoylphosphate + L-Aspartate → Phosphate + H+ + N-Carbamoyl-L-aspartate  (cytosol)
   Genes: smag:AN936_04810 or ssb:SSUBM407_1097

58. Dihydroorotase, EC 3.5.2.3
   N-Carbamoyl-L-aspartate + H+ ⇌ S-Dihydroorotate + H2O  (cytosol)
   Genes: ssb:SSUBM407_0917

59. Dihydroorotate Dehydrogenase (Ambiguous), EC 1.3.3.1, 1.3.98.1
   O2 + S-Dihydroorotate → Orotate + H2O2  (cytosol)
   Genes: ssb:SSUBM407_0226

60. (S)-Dihydroorotate:Nad+ Oxidoreductase, EC 1.3.1.14, 1.3.3.2
   NAD + S-Dihydroorotate ⇌ NADH + H+ + Orotate  (cytosol)
   Genes: ssb:SSUBM407_0911 or cob:COB47_1173

61. OPRT, EC 2.4.2.10
   PPi + H+ + Orotidylic acid ⇌ PRPP + Orotate  (cytosol)
   Genes: ssb:SSUBM407_0914

62. 3-Hydroxypropionate:Nadp+ Oxidoreductase, EC 1.1.1.-, 1.1.1.298
   Hydracrylic acid + NADP ⇌ 3-Oxopropanoate + NADPH + H+  (cytosol)
   Genes: stj:SALIVA_0753

63. P1,P4-Bis(5'-Uridyl)-Tetraphosphate Uridylohydrolase, EC 3.6.1.17
   UppppU + H2O → UTP + H+ + UMP  (cytosol)
   Genes: pyw:PYWP30_01139

64. CTP synthase, EC 6.3.4.2
   H2O + ATP + L-Glutamine + UTP → ADP + Phosphate + L-Glutamate + CTP + 2 H+  (cytosol)
   Genes: ssb:SSUBM407_0301

65. Utp:Ammonia Ligase (Adp-Forming), EC 6.3.4.2
   ATP + NH3 + UTP → ADP + Phosphate + CTP + 2 H+  (cytosol)
   Genes: ssb:SSUBM407_0301

66. ATP:UDP phosphotransferase, EC 2.7.4.6
   ATP + UDP ⇌ ADP + UTP  (cytosol)
   Genes: ssb:SSUBM407_1052

67. ODCase, EC 4.1.1.23
   Orotidylic acid + H+ → CO2 + UMP  (cytosol)
   Genes: ssb:SSUBM407_0912

68. Atp:2'-Deoxy-5-Hydroxymethylcytidine-5'-Diphosphate Phosphotransferase, EC 2.7.4.6
   2'-Deoxy-5-hydroxymethylcytidine-5'-diphosphate + ATP ⇌ 2'-Deoxy-5-hydroxymethylcytidine-5'-triphosphate + ADP  (cytosol)
   Genes: ssb:SSUBM407_1052

Subsystem: Pyrimidine metabolism